Lysine biosynthesis in an organism or community that the file does not name
Subsystem of Salmonella_SEED_model (hariszaf/Salmonella-infantis-GEM), a genome-scale metabolic model of an organism or community that the file does not name. It holds 6 reactions and 6 genes.
The model file names no subsystems; reactions are grouped by the subsystem or pathway that their identifiers have in BiGG, VMH, KEGG or MetaCyc, so a group may be only a fragment of its pathway.

1. rxn03012, EC 3.5.99.-
   L-2-Amino-6-oxopimelate → H2O + H+ + tetrahydrodipicolinate  (cytosol_0)
   Genes: unknown gene

2. N Succinyl L 2 6 diaminoheptanedioate 2 oxoglutarate amino transferase, EC 2.6.1.17
   2-Oxoglutarate + N-Succinyl-L-2,6-diaminopimelate ⇌ L-Glutamate + N-Succinyl-L-2-amino-6-oxopimelate  (cytosol_0)
   Genes: fig|6666666.963724.peg.3867

3. Succinyl CoA 2 3 4 5 tetrahydropyridine 2 6 dicarboxylate N succinyltransferase, EC 2.3.1.117
   CoA + N-Succinyl-L-2-amino-6-oxopimelate → H2O + Succinyl-CoA + tetrahydrodipicolinate  (cytosol_0)
   Genes: fig|6666666.963724.peg.2508 or fig|6666666.963724.peg.2508

4. N-Succinyl-LL-2,6-diaminoheptanedioate amidohydrolase, EC 3.5.1.18
   H2O + N-Succinyl-L-2,6-diaminopimelate ⇌ Succinate + LL-2,6-Diaminopimelate  (cytosol_0)
   Genes: fig|6666666.963724.peg.2749

5. LL-2,6-Diaminoheptanedioate 2-epimerase, EC 5.1.1.7
   LL-2,6-Diaminopimelate ⇌ meso-2,6-Diaminopimelate  (cytosol_0)
   Genes: fig|6666666.963724.peg.3301

6. meso 2 6 diaminoheptanedioate carboxy lyase L lysine forming, EC 4.1.1.20
   H+ + meso-2,6-Diaminopimelate → CO2 + L-Lysine  (cytosol_0)
   Genes: fig|6666666.963724.peg.1267 or fig|6666666.963724.peg.2889